GCF_009876385.1 (pascalaldo/bigg_models_data): Galactose metabolism
Organism: an organism or community that the file does not name
5 reactions and 5 genes.
The model file names no subsystems; reactions are grouped by the subsystem or pathway that their identifiers have in BiGG, VMH, KEGG or MetaCyc, so a group may be only a fragment of its pathway.

reaction | equation | compartment | EC | gene rule | PMID
Galactose-6-phosphate isomerase | D-Galactose 6-phosphate <-> D-Tagatose 6-phosphate | cytosol | - | CLOINNGCF_009876385_10625 | -
CT6PT | CTP + D-Tagatose 6-phosphate -> CDP + H+ + D-Tagatose 1,6-biphosphate | cytosol | - | CLOINNGCF_009876385_08795 | -
IT6PT | ITP + D-Tagatose 6-phosphate -> H+ + IDP + D-Tagatose 1,6-biphosphate | cytosol | - | CLOINNGCF_009876385_15020 | -
UT6PT | D-Tagatose 6-phosphate + UTP -> H+ + D-Tagatose 1,6-biphosphate + UDP | cytosol | - | CLOINNGCF_009876385_08795 | -
Aldose 1-epimerase (galactose) | Beta D-Galactose -> D-Galactose | cytosol | 5.1.3.3 | CLOINNGCF_009876385_04515 or CLOINNGCF_009876385_11280 | -

Genes: CLOINNGCF_009876385_08795, CLOINNGCF_009876385_10625, CLOINNGCF_009876385_04515, CLOINNGCF_009876385_11280, CLOINNGCF_009876385_15020